One subsystem of 1196167.3 (emmamglass/PATHGENN), a genome-scale metabolic model of Listeria monocytogenes serotype 1/2a str. 10-4754: 3 reactions and 3 genes.
The model file names no subsystems; reactions are grouped by the subsystem or pathway that their identifiers have in BiGG, VMH, KEGG or MetaCyc, so a group may be only a fragment of its pathway.
Gene identifiers with a prefix, such as lmo:lmo1237, appear to be sequence matches in KEGG and can belong to other species.

reaction | equation | compartment | EC | gene rule | PMID
Glutamate Racemase | L-Glutamate <=> D-Glutamate | cytosol | 5.1.1.3 | lmo:lmo1237 | -
UDP-N-acetylmuramoyl-L-alanine:D-glutamate ligase(ADP-forming) | UDP-N-acetylmuramoyl-L-alanine + ATP + D-Glutamate => UDP-N-acetylmuramoyl-L-alanyl-D-glutamate + ADP + Phosphate + H+ | cytosol | 6.3.2.9 | lmt:LMRG_01185 | -
UDP-N-acetylmuramate:L-alanine ligase (ADP-forming) | ATP + L-Alanine + UDP-MurNAc => ADP + Phosphate + H+ + UDP-N-acetylmuramoyl-L-alanine | cytosol | 6.3.2.8 | lmj:LMOG_00086 | -

Subsystem: D-Glutamine and D-glutamate metabolism